One subsystem of AGORA2 Streptococcus vestibularis F0396, a genome-scale metabolic model of Streptococcus vestibularis F0396, version 2.01: 16 reactions and 20 genes.

- Acetate + ATP ⇌ Acetyl phosphate + ADP in the cytosol. acetate kinase (EC 2.7.2.1), encoded by g.3655.peg.60.
- Acetyl-CoA + hydrogenphosphate ⇌ Acetyl phosphate + Coenzyme A in the cytosol. phosphotransacetylase (EC 2.3.1.8), encoded by g.3655.peg.247.
- (R)-Acetoin + Nicotinamide adenine dinucleotide → Diacetyl + proton + Nicotinamide adenine dinucleotide - reduced in the cytosol. acetoin dehydrogenase (EC 1.1.1.5), encoded by g.3655.peg.1430.
- D-Glyceraldehyde + proton + Nicotinamide adenine dinucleotide - reduced ⇌ Glycerol + Nicotinamide adenine dinucleotide in the cytosol. alcohol dehydrogenase (glycerol) (EC 1.1.1.1), encoded by g.3655.peg.1230 or g.3655.peg.1035 or g.3655.peg.1796.
- L-lactate → Acetaldehyde + Formate in the cytosol. S lactate acetaldehyde lyase formate forming, encoded by g.3655.peg.316.
- Acetaldehyde + Coenzyme A + Nicotinamide adenine dinucleotide ⇌ Acetyl-CoA + proton + Nicotinamide adenine dinucleotide - reduced in the cytosol. acetaldehyde dehydrogenase (acetylating) (EC 1.2.1.10), encoded by g.3655.peg.1230.
- Acetyl-CoA + Carboxybiotin-carboxyl-carrier protein → Holocarboxylase (biotin covalent bound to Lys residue of apoC) + Malonyl-CoA in the cytosol. Acetyl-CoA:carbon-dioxide ligase (ADP-forming) (EC 6.4.1.2), encoded by g.3655.peg.19 and g.3655.peg.104.
- 2 Ferricytochrome c + L-lactate → 2 Ferrocytochrome C + 2 proton + Pyruvate in the cytosol. L-Lactate dehydrogenase, irreversible, encoded by g.3655.peg.721 or g.3655.peg.745.
- Coenzyme A + Pyruvate → Acetyl-CoA + Formate in the cytosol. pyruvate formate lyase (EC 2.3.1.54), encoded by g.3655.peg.1869 or g.3655.peg.1513.
- proton + O2 + hydrogenphosphate + Pyruvate → Acetyl phosphate + Carbon dioxide + Hydrogen peroxide in the cytosol. pyruvate oxidase (EC 1.2.3.3), encoded by g.3655.peg.1507.
- L-lactate + Ubiquinone-8 → Pyruvate + Ubiquinol-8 in the cytosol. L-Lactate dehydrogenase (ubiquinone) (EC 1.1.2.3), encoded by g.3655.peg.745 or g.3655.peg.721.
- L-lactate + Menaquinone 8 → Menaquinol 8 + Pyruvate in the cytosol. L-Lactate dehydrogenase (menaquinone) (EC 1.1.2.3), encoded by g.3655.peg.745 or g.3655.peg.721.
- proton + Oxaloacetate + hydrogenphosphate ⇌ Carbon dioxide + Water + Phosphoenolpyruvate in the cytosol. phosphoenolpyruvate carboxylase, reversible (EC 4.1.1.31), encoded by g.3655.peg.80.
- glycerone + Phosphoenolpyruvate → Dihydroxyacetone phosphate + Pyruvate in the cytosol. Dihydroxyacetone phosphotransferase (EC 2.7.1.121), encoded by g.3655.peg.708 or g.3655.peg.708 or g.3655.peg.583 or g.3655.peg.251.
- Water + (R)-S-lactoylglutathionate(1-) → Reduced glutathione + proton + D-lactate in the cytosol. Hydroxyacylglutathione Hydrolase (EC 3.1.2.6), encoded by g.3655.peg.290.
- Reduced glutathione + methylglyoxal → (R)-S-lactoylglutathionate(1-) in the cytosol. Lactoylglutathione Lyase (EC 4.4.1.5), encoded by g.3655.peg.1445.

Genes: g.3655.peg.1230, g.3655.peg.19, g.3655.peg.104, g.3655.peg.60, g.3655.peg.1430, g.3655.peg.1035, g.3655.peg.1796, g.3655.peg.708, g.3655.peg.583, g.3655.peg.251, g.3655.peg.290, g.3655.peg.316, g.3655.peg.1445, g.3655.peg.721, g.3655.peg.745, g.3655.peg.1869, g.3655.peg.1513, g.3655.peg.80, g.3655.peg.247, g.3655.peg.1507

Subsystem: Pyruvate metabolism